Biosynthesis of nucleotide sugars - Rickettsia asembonensis
KEGG pathway rase01250
Organism: Rickettsia asembonensis (Prokaryotes > Bacteria > Alphaproteobacteria > Rickettsia)
Genes are placed on KEGG's reference pathway by orthology. The organism may not use every step.
Only part of this genome's gene assignments is listed here.
Class: Pathway map

[Reactions]
UDP-N-acetyl-alpha-D-glucosamine => UDP-N-acetyl-3-(1-carboxyvinyl)-D-glucosamine. Phosphoenolpyruvate + UDP-N-acetyl-alpha-D-glucosamine <=> UDP-N-acetyl-3-(1-carboxyvinyl)-D-glucosamine + Orthophosphate (R00660, EC 2.5.1.7). Catalysed by UDP-N-acetylglucosamine 1-carboxyvinyltransferase: PG979_001545.
UDP-N-acetyl-3-(1-carboxyvinyl)-D-glucosamine => UDP-N-acetylmuramate. UDP-N-acetylmuramate + NAD+ <=> UDP-N-acetyl-3-(1-carboxyvinyl)-D-glucosamine + NADH + H+ (R03191, EC 1.3.1.98). Catalysed by UDP-N-acetylmuramate dehydrogenase: PG979_000918.
UDP-N-acetyl-3-(1-carboxyvinyl)-D-glucosamine => UDP-N-acetylmuramate. UDP-N-acetylmuramate + NADP+ <=> UDP-N-acetyl-3-(1-carboxyvinyl)-D-glucosamine + NADPH + H+ (R03192, EC 1.3.1.98). Catalysed by UDP-N-acetylmuramate dehydrogenase: PG979_000918.
